A KEGG organism pathway
Organism: Cellvibrio sp. KY-YJ-3 (Prokaryotes > Bacteria > other Gammaproteobacteria > Cellvibrio)
Genes are placed on KEGG's reference pathway by orthology. The organism may not use every step.

## Reactions
epsilon-Caprolactone => 6-Hydroxyhexanoic acid. epsilon-Caprolactone + H2O <=> 6-Hydroxyhexanoic acid (R03751, EC 3.1.1.17). Catalysed by gluconolactonase: D0B88_11745, D0B88_13090, D0B88_02230.
5-Carboxy-2-pentenoyl-CoA => (3S)-3-Hydroxyadipyl-CoA. 5-Carboxy-2-pentenoyl-CoA + H2O <=> (3S)-3-Hydroxyadipyl-CoA (R06942, EC 4.2.1.17). Catalysed by 3-hydroxyacyl-CoA dehydrogenase / enoyl-CoA hydratase / 3-hydroxybutyryl-CoA epimerase / enoyl-CoA isomerase: fadB (D0B88_12395).
(3S)-3-Hydroxyadipyl-CoA => 3-Oxoadipyl-CoA. (3S)-3-Hydroxyadipyl-CoA + NAD+ <=> 3-Oxoadipyl-CoA + NADH + H+ (R06941, EC 1.1.1.35). Catalysed by 3-hydroxyacyl-CoA dehydrogenase / enoyl-CoA hydratase / 3-hydroxybutyryl-CoA epimerase / enoyl-CoA isomerase: fadB.

Name of this pathway: Caprolactam degradation - Cellvibrio sp. KY-YJ-3
KEGG pathway cek00930
Class: Metabolism > Xenobiotics biodegradation and metabolism
